One subsystem of curated_model_2017_09_19_15:20:31 (gulermalaria/iPfal17_curation), a genome-scale metabolic model of an organism or community that the file does not name: 5 reactions and 6 genes.
The model file names no subsystems; reactions are grouped by the subsystem or pathway that their identifiers have in BiGG, VMH, KEGG or MetaCyc, so a group may be only a fragment of its pathway.

1. serine C-palmitoyltransferase, EC 2.3.1.50
   H + Palmitoyl CoA n C160CoA + L_Serine → 3_Dehydrosphinganine + CO2 + Coenzyme_A  (cytoplasm)
   Genes: PF14_0155

2. 3-dehydrosphinganine reductase, EC 1.1.1.102
   3_Dehydrosphinganine + H + Nicotinamide adenine dinucleotide phosphate reduced → Nicotinamide adenine dinucleotide phosphate + Sphinganine  (cytoplasm)
   Genes: PFD0465c

3. Dihydrosphingosine N-acyltransferase
   LipidCoa + Sphinganine → Coenzyme_A + dihydroceramide + H  (cytoplasm)
   Genes: PFE0405c or PF14_0034

4. Sphingomyelin phosphodiesterase 3, neutral membrane (neutral sphingomyelinase II)
   H2O + sphingomyelin → Choline_phosphate + ceramide + H  (cytoplasm)
   Genes: PFL1870c

5. ceramide glucosyltransferase
   ceramide + UDPglucose → glucocerebroside + H + UDP  (cytoplasm)
   Genes: PF11_0427

Subsystem: Sphingolipid metabolism